Tyrosine metabolism in an organism or community that the file does not name
Subsystem of 1496.5996.PATRIC.KEGGprot.bhi (csbl/cdifficile_diet_interactions), a genome-scale metabolic model of an organism or community that the file does not name. It holds 5 reactions and 7 genes.
The model file names no subsystems; reactions are grouped by the subsystem or pathway that their identifiers have in BiGG, VMH, KEGG or MetaCyc, so a group may be only a fragment of its pathway.
The model names genes by KEGG entries, such as phy:AJ81_06075. These are probably homologs, not this organism's own genes.

reaction | equation | compartment | EC | gene rule | PMID
rxn38318_c: 3,4-Dihydroxyphenylglycolaldehyde Reductase | 3,4-Dihydroxymandelaldehyde + NADH + H+ <-> 3,4-Dihydroxyphenylethyleneglycol + NAD | cytosol | 1.1.1.1 | phy:AJ81_06075 or pdc:CDIF630_03250 or pdc:CDIF630_03291 or cdf:CD630_03340 or toc:Toce_0214 | -
rxn00801_c: 3-Fumarylpyruvate Fumarylhydrolase | 3-Fumarylpyruvate + H2O -> Pyruvate + H+ + Fumarate | cytosol | 3.7.1.-, 3.7.1.20, 3.7.1.5 | gej:A0V43_04730 or aqt:FN924_17550 | -
rxn01825_c: Homogentisate:oxygen 1,2-oxidoreductase (decyclizing) | O2 + Homogentisate -> 4-Maleylacetoacetate + H+ | cytosol | 1.13.11.5 | - | -
rxn02276_c: 4-Maleylacetoacetate cis-trans-isomerase | 4-Maleylacetoacetate <-> Fumarylacetoacetate | cytosol | 5.2.1.2 | - | -
rxn00993_c: 4-Fumarylacetoacetate Fumarylhydrolase | Fumarylacetoacetate + H2O -> H+ + Fumarate + Acetoacetate | cytosol | 3.7.1.2 | - | -

Genes: phy:AJ81_06075, pdc:CDIF630_03250, pdc:CDIF630_03291, cdf:CD630_03340, toc:Toce_0214, gej:A0V43_04730, aqt:FN924_17550